Fatty acid oxidation in Staphylococcus epidermidis NIHLM023
Subsystem of AGORA2 Staphylococcus epidermidis NIHLM023, a genome-scale metabolic model of Staphylococcus epidermidis NIHLM023, version 2.01. It holds 23 reactions and 18 genes.

reaction | equation | compartment | EC | gene rule | PMID
acetyl-CoA C-acyltransferase (butanoyl-CoA) (r) | Acetyl-CoA + Butanoyl-CoA <=> 3-Oxohexanoyl-CoA + Coenzyme A | cytosol | 2.3.1.16 | (HMPREF9983_RS07045 or HMPREF9983_RS02425) or (HMPREF9983_RS07045 or WP_002445760.1 or HMPREF9983_RS02425 or WP_002447671.1) | -
acetyl-CoA C-acyltransferase (hexanoyl-CoA) (r) | Acetyl-CoA + Hexanoyl-CoA (n-C6:0CoA) <=> 3-Oxooctanoyl-CoA + Coenzyme A | cytosol | 2.3.1.16 | HMPREF9983_RS02425 or HMPREF9983_RS07045 | -
acetyl-CoA C-acyltransferase (octanoyl-CoA) (r) | Acetyl-CoA + Octanoyl-CoA (n-C8:0CoA) <=> 3-Oxodecanoyl-CoA + Coenzyme A | cytosol | 2.3.1.16 | HMPREF9983_RS02425 or HMPREF9983_RS07045 | -
acetyl-CoA C-acyltransferase (decanoyl-CoA) (r) | Acetyl-CoA + Decanoyl-CoA (n-C10:0CoA) <=> 3-Oxododecanoyl-CoA + Coenzyme A | cytosol | 2.3.1.16 | HMPREF9983_RS02425 or HMPREF9983_RS07045 | -
acetyl-CoA C-acyltransferase (dodecanoyl-CoA) (r) | Acetyl-CoA + Dodecanoyl-CoA (n-C12:0CoA) <=> 3-Oxotetradecanoyl-CoA + Coenzyme A | cytosol | 2.3.1.16 | HMPREF9983_RS02425 or HMPREF9983_RS07045 | -
acetyl-CoA C-acyltransferase (tetradecanoyl-CoA) (r) | Acetyl-CoA + Tetradecanoyl-CoA (n-C14:0CoA) <=> 3-oxopalmitoyl-CoA(4-) + Coenzyme A | cytosol | 2.3.1.16 | HMPREF9983_RS02425 or HMPREF9983_RS07045 | -
O-Acylcarnitine acylhydrolase | Water + O-Acylcarnitine <=> R total + L-Carnitine + proton | cytosol | - | HMPREF9983_RS02790 | -
Acetyl Coenzyme A Carboxylase | Acetyl-CoA + ATP + Bicarbonate => ADP + proton + Malonyl-CoA + hydrogenphosphate | cytosol | 6.4.1.2 | HMPREF9983_RS07680 or HMPREF9983_RS07675 | -
Malonyl Coenzyme A-Acp Transacylase | acyl carrier protein + Malonyl-CoA <=> Coenzyme A + Malonyl-[acyl-carrier protein] | cytosol | 2.3.1.85 | WP_002490495.1 or HMPREF9983_RS05750 | -
Acetyl Coenzyme A Acp Transacylase | acyl carrier protein + Acetyl-CoA <=> Acetyl-ACP + Coenzyme A | cytosol | 2.3.1.38 | HMPREF9983_RS03285 and HMPREF9983_RS03290 | -
fatty-acid-CoA thioesterase (hexadecanoate) | Water + Palmitoyl-CoA (n-C16:0CoA) => Coenzyme A + proton + Hexadecanoate (n-C16:0) | cytosol | 3.1.2.2, 3.1.2.22 | WP_002446368.1 | -
fatty-acid-CoA thioesterase (octadecanoate) | Water + Stearoyl-CoA (n-C18:0CoA) => Coenzyme A + proton + octadecanoate (n-C18:0) | cytosol | 3.1.2.2 | WP_002446368.1 | -
fatty-acid-CoA thioesterase (octadecenoate) | Water + Octadecenoyl-CoA (n-C18:1CoA) => Coenzyme A + proton + octadecenoate (n-C18:1) | cytosol | - | WP_002446368.1 | -
(3S)-3-Hydroxyacyl-CoA:NAD+ oxidoreductase | (S)-3-Hydroxyacyl-CoA + Nicotinamide adenine dinucleotide <=> 3-Oxoacyl-CoA + proton + Nicotinamide adenine dinucleotide - reduced | cytosol | - | WP_002447235.1 or HMPREF9983_RS00945 or HMPREF9983_RS08935 | -
(S)-3-Hydroxybutanoyl-CoA:NADP+ oxidoreductase | 3-Hydroxybutanoyl-CoA + Nicotinamide adenine dinucleotide phosphate <=> Acetoacetyl-CoA + 2 proton + Nicotinamide adenine dinucleotide phosphate - reduced | cytosol | - | WP_002458105.1 | -
Palmitoyl Coenzyme A Hydrolase | Water + alpha-Linolenoyl-CoA => Coenzyme A + proton + alpha-linolenate | cytosol | 3.1.2.2 | WP_002446368.1 | -
Palmitoyl Coenzyme A Hydrolase | Water + timnodonyl coenzyme A => Coenzyme A + proton + timnodonic acid C20:5, n-3 | cytosol | 3.1.2.2 | WP_002446368.1 | -
Palmitoyl Coenzyme A Hydrolase | cervonyl coenzyme A + Water => Coenzyme A + cervonic acid, C22:6 n-3 + proton | cytosol | 3.1.2.2 | WP_002446368.1 | -
Palmitoyl Coenzyme A Hydrolase | Water + linoleic coenzyme A => Coenzyme A + proton + linoleate | cytosol | 3.1.2.2 | WP_002446368.1 | -
Palmitoyl Coenzyme A Hydrolase | Water + gamma-linolenoyl-CoA(4-) => Coenzyme A + proton + gamma-linolenate | cytosol | 3.1.2.2 | WP_002446368.1 | -
Palmitoyl Coenzyme A Hydrolase | dihomo-gamma-linolenyl coenzyme A + Water => Coenzyme A + dihomo-gamma-linolenic acid (n-6) + proton | cytosol | 3.1.2.2 | WP_002446368.1 | -
Palmitoyl Coenzyme A Hydrolase | arachidonoyl-CoA(4-) + Water => arachidonate + Coenzyme A + proton | cytosol | 3.1.2.2 | WP_002446368.1 | -
Palmitoyl-CoA:retinol O-acyltransferase | O2 + Palmitoyl-CoA (n-C16:0CoA) + All-trans-Retinol => Retinyl Palmitate + Coenzyme A + Water | cytosol | - | WP_002445772.1 or HMPREF9983_RS02500 | -